Citric Acid Cycle in an organism or community that the file does not name
Subsystem of SRR9275136.asm1 (Gibbons-Lab/2021_microbiome_course_data), a genome-scale metabolic model of an organism or community that the file does not name. It holds 13 reactions and 13 genes.
The model file names no subsystems; reactions are grouped by the subsystem or pathway that their identifiers have in BiGG, VMH, KEGG or MetaCyc, so a group may be only a fragment of its pathway.

- FADH2 + Fumarate -> FAD + Succinate in the cytosol. FRD (EC 1.3.5.1), encoded by k141_47_367 or (k141_47_366 and k141_47_367).
- ATP + CoA + Succinate <-> ADP + Phosphate + Succinyl-CoA in the cytosol. Succinyl-CoA synthetase (ADP-forming) (EC 6.2.1.5), encoded by k141_47_661 and k141_47_662.
- Fumarate + Menaquinol 8 -> Menaquinone 8 + Succinate in the cytosol. Fumarate reductase, encoded by k141_47_367 or (k141_47_366 and k141_47_367).
- 2-Demethylmenaquinol 8 + Fumarate -> 2-Demethylmenaquinone 8 + Succinate in the cytosol. Fumarate reductase (EC 1.3.99.1), encoded by k141_47_367 or (k141_47_366 and k141_47_367).
- Fumarate + H2O <-> L-Malate in the cytosol. Fumarase (EC 4.2.1.2), no gene assigned.
- L-Malate + NAD+ <-> H+ + NADH + Oxaloacetate in the cytosol. Malate dehydrogenase (EC 1.1.1.299, 1.1.1.37), encoded by k141_36_145.
- Acetyl-CoA + H2O + Oxaloacetate -> Citrate + CoA + H+ in the cytosol. Citrate synthase (EC 2.3.3.1, 2.3.3.16, 2.3.3.3), encoded by k141_47_213.
- Citrate <-> Isocitrate in the cytosol. Aconitate hydratase (EC 4.2.1.3), encoded by k141_36_80 or k141_46_196 or (k141_46_195 and k141_46_196).
- Cis-Aconitate + H2O <-> Isocitrate in the cytosol. Aconitase (half-reaction B, Isocitrate hydro-lyase) (EC 4.2.1.3), encoded by k141_36_80 or k141_46_196.
- Isocitrate + NADP+ <-> 2-Oxoglutarate + CO2 + NADPH in the cytosol. Isocitrate dehydrogenase (NADP) (EC 1.1.1.42), encoded by k141_47_629 or k141_7_21.
- 2-Oxoglutarate + CoA + NAD+ -> CO2 + NADH + Succinyl-CoA in the cytosol. 2-Oxogluterate dehydrogenase (EC 1.2.1.52, 1.2.4.2, 1.8.1.4, 2.3.1.61), encoded by k141_28_61.
- Citrate <-> Cis-Aconitate + H2O in the cytosol. Aconitase (half-reaction A, Citrate hydro-lyase) (EC 4.2.1.3), encoded by k141_36_80 or k141_46_196.
- FADH2 + Fumarate -> FAD + Succinate in the cytosol. Succinate dehydrogenase (EC 1.3.5.1), encoded by k141_47_367 or k141_7_26 or (k141_47_366 and k141_47_367).